One subsystem of Path2Models BMID000000142424, a genome-scale metabolic model of Nitrososphaera gargensis (strain Ga9.2): 8 reactions and 8 genes.
The model assigns no subsystems; reactions are grouped by the KEGG pathway of their KEGG reaction, so a group may be only a fragment of its pathway. Arrows are two-way because the pipeline did not curate directions.

1. 1-(5-phospho-D-ribosyl)-ATP:diphosphate phospho-alpha-D-ribosyl-transferase, EC 2.4.2.17
   ATP + 5-phosphoribosyl diphosphate <=> diphosphate(3-) + 1-(5-phospho-D-ribosyl)-ATP  (intracellular)
   Genes: hisG [Ngar_c30650]

2. 5-Amino-2-oxopentanoate:2-oxoglutarate aminotransferase, EC 2.6.1.9
   3-(imidazol-4-yl)-2-oxopropyl phosphate(2-) + L-glutamate <=> L-histidinol phosphate(1-) + 2-oxoglutarate  (intracellular)
   Genes: hisC [Ngar_c30670]

3. D-erythro-1-(Imidazol-4-yl)glycerol 3-phosphate hydro-lyase, EC 4.2.1.19
   3-(imidazol-4-yl)-2-oxopropyl phosphate(2-) + H2O <=> D-erythro-1-(imidazol-4-yl)glycerol 3-phosphate(2-)  (intracellular)
   Genes: NGAR_RS14435 [Ngar_c30700]

4. R04558, EC 2.4.2.-, 4.1.3.-
   H(+) + D-erythro-1-(imidazol-4-yl)glycerol 3-phosphate(2-) + 5-amino-1-(5-phospho-D-ribosyl)imidazole-4-carboxamide(2-) + L-glutamate <=> 5-[(5-phospho-1-deoxy-D-ribulos-1-ylimino)methylamino]-1-(5-phospho-D-ribosyl)imidazole-4-carboxamide + L-glutamine zwitterion  (intracellular)
   Genes: hisF [Ngar_c30730] or hisH [Ngar_c30710]

5. N-(5'-Phospho-D-ribosylformimino)-5-amino-1- (5''-phospho-D-ribosyl)-4-imidazolecarboxamide ketol-isomerase, EC 5.3.1.16
   1-(5-phospho-D-ribosyl)-5-[(5-phospho-D-ribosylamino)methylideneamino]imidazole-4-carboxamide(4-) <=> 5-[(5-phospho-1-deoxy-D-ribulos-1-ylimino)methylamino]-1-(5-phospho-D-ribosyl)imidazole-4-carboxamide  (intracellular)
   Genes: hisA [Ngar_c30720]

6. 1-(5-phospho-D-ribosyl)-AMP 1,6-hydrolase, EC 3.5.4.19
   1-(5-phospho-D-ribosyl)-5-[(5-phospho-D-ribosylamino)methylideneamino]imidazole-4-carboxamide(4-) <=> 1-(5-phosphoribosyl)-5'-AMP + H2O  (intracellular)
   Genes: hisI [Ngar_c35940]

7. L-histidinal:NAD+ oxidoreductase, EC 1.1.1.23
   H2O + L-histidinal + NAD(+) <=> 2 H(+) + NADH(2-) + L-histidine zwitterion  (intracellular)
   Genes: hisD [Ngar_c30660]

8. L-Histidinol:NAD+ oxidoreductase, EC 1.1.1.23
   H(+) + NADH(2-) + L-histidinal <=> L-histidinol(1+) + NAD(+)  (intracellular)
   Genes: hisD [Ngar_c30660]

Subsystem: Histidine metabolism